One subsystem of 1977873.0 (lanl/friendlyNets), a genome-scale metabolic model of Acinetobacter sp. ANC 3813: 11 reactions and 10 genes.
The model file names no subsystems; reactions are grouped by the subsystem or pathway that their identifiers have in BiGG, VMH, KEGG or MetaCyc, so a group may be only a fragment of its pathway.

1. D-ribulose 5-phosphate formate-lyase (L-3,4-dihydroxybutan-2-one 4-phosphate-forming), EC 4.1.99.12
   D-Ribulose5-phosphate => Formate + 3-4-dihydroxy-2-butanone4-phosphate + H+  (cytosol)
   Genes: WP_086213913.1 or WP_086211380.1

2. 5-amino-6-(D-ribitylamino)uracil butanedionetransferase, EC 2.5.1.78
   4--1-D-Ribitylamino-5-aminouracil + 3-4-dihydroxy-2-butanone4-phosphate => 6-7-Dimethyl-8--1-D-ribityllumazine + 2 H2O + Phosphate + H+  (cytosol)
   Genes: WP_086213914.1

3. 6,7-Dimethyl-8-(1-D-ribityl)lumazine:6,7-dimethyl-8-(1-D-ribityl)lumazine 2,3-butanediyltransferase, EC 2.5.1.9
   H+ + 2 6-7-Dimethyl-8--1-D-ribityllumazine => Riboflavin + 4--1-D-Ribitylamino-5-aminouracil  (cytosol)
   Genes: WP_086211559.1 or WP_086214496.1

4. ATP:riboflavin 5'-phosphotransferase, EC 2.7.1.26
   Riboflavin + ATP => ADP + FMN + H+  (cytosol)
   Genes: WP_086214606.1

5. FAD nucleotidohydrolase, EC 3.6.1.18, 3.6.1.9
   H2O + FAD <=> AMP + FMN + 2 H+  (cytosol)
   Genes: WP_086213614.1

6. ATP:FMN adenylyltransferase, EC 2.7.7.2
   ATP + FMN => PPi + FAD  (cytosol)
   Genes: WP_086214606.1

7. GTP 7,8-8,9-dihydrolase (diphosphate-forming), EC 3.5.4.25
   3 H2O + GTP => 2,5-Diamino-6-(5'-phosphoribosylamino)-4-pyrimidineone + PPi + Formate + 3 H+  (cytosol)
   Genes: WP_086213913.1 or WP_086213220.1 or WP_086211137.1

8. 2,5-Diamino-6-hydroxy-4-(5-phosphoribosylamino)-pyrimidine 2-aminohydrolase, EC 3.5.4.26
   H2O + H+ + 2,5-Diamino-6-(5'-phosphoribosylamino)-4-pyrimidineone => 5-Amino-6--5-phosphoribosylaminouracil + NH3  (cytosol)
   Genes: WP_086214498.1

9. 5-amino-6-(5-phosphoribitylamino)uracil:NADP+ 1'-oxidoreductase, EC 1.1.1.193
   5-Amino-6--5-phosphoribitylaminouracil + NADP <=> NADPH + H+ + 5-Amino-6--5-phosphoribosylaminouracil  (cytosol)
   Genes: WP_086214498.1

10. 2,5-diamino-6-(5-phospho-D-ribitylamino)pyrimidin-4(3H)-one:NAD+ 1'-oxidoreductase, EC 1.1.1.302
   NADH + H+ + 2,5-Diamino-6-(5'-phosphoribosylamino)-4-pyrimidineone => NAD + 2,5-diamino-6-ribitylamino-4(3H)-pyrimidinone 5'-phosphate  (cytosol)

11. 2,5-diamino-6-ribitylamino-4(3H)-pyrimidinone 5'-phosphate deaminase, EC 3.5.4.-
   2,5-diamino-6-ribitylamino-4(3H)-pyrimidinone 5'-phosphate + H2O + H+ => NH3 + 5-Amino-6--5-phosphoribitylaminouracil  (cytosol)
   Genes: WP_086214498.1

Subsystem: Riboflavin metabolism